Organism: Homo sapiens
Category: Metabolic

Summary
A triglyceride (TG, triacylglycerol, TAG, or triacylglyceride) is an ester derived from glycerol and three fatty acids. Triglycerides are the main constituents of body fat in humans and other animals, as well as vegetable fat. They are also present in the blood to enable the bidirectional transference of adipose fat and blood glucose from the liver, and are a major component of human skin oils. (Wikipedia) De novo biosynthesis of triglycerides is also known as the phosphatidic acid pathway, and it is mainly associated with the liver and adipose tissue. All membrane-localized enzymes are coloured dark green in the image. First, dihydroxyacetone phosphate (or glycerone phosphate) from glycolysis is used by the cytosolic enzyme glycerol-3-phosphate dehydrogenase [NAD(+)] to synthesize sn-glycerol 3-phosphate. Second, the mitochondrial outer membrane enzyme glycerol-3-phosphate acyltransferase esterifies an acyl-group to the sn-1 position of sn-glycerol 3-phosphate to form 1-acyl-sn-glycerol 3-phosphate (lysophosphatidic acid or LPA). The next three steps are localized to the endoplasmic reticulum membrane. The enzyme 1-acyl-sn-glycerol-3-phosphate acyltransferase converts LPA into phosphatidic acid (1,2-diacyl-sn-glycerol 3-phosphate) by esterifying an acyl-group to the sn-2 position of the glycerol backbone. Next, magnesium-dependent phosphatidate phosphatase catalyzes the conversion of phosphatidic acid into diacylglycerol. Last, the enzyme diacylglycerol O-acyltransferase synthesizes triacylglycerol from diacylglycerol and a fatty acyl-CoA.

Proteins
Glycerol-3-phosphate acyltransferase 1, mitochondrial (GPAM, Q9HCL2); Glycerol-3-phosphate dehydrogenase [NAD(+)], cytoplasmic (GPD1, P21695); 1-acyl-sn-glycerol-3-phosphate acyltransferase alpha (AGPAT1, Q99943); Diacylglycerol O-acyltransferase 1 (DGAT1, O75907); Phosphatidate phosphatase LPIN1 (LPIN1, Q14693)

Metabolites
Anteisoheptadecanoyl-CoA; Coenzyme A; DG(10:0/a-17:0/0:0); Decanoyl-CoA; Dihydroxyacetone phosphate; Glycerol 3-phosphate; Hydrogen Ion; Isoheneicosanoyl-CoA; LPA(10:0/0:0); NAD; NADH; PA(10:0/a-17:0); Phosphate; TG(10:0/a-17:0/i-21:0); Water

Steps
1. NADH + Dihydroxyacetone phosphate + Hydrogen Ion => NAD + Glycerol 3-phosphate; catalyst: Glycerol-3-phosphate dehydrogenase [NAD(+)], cytoplasmic (GPD1)
2. Decanoyl-CoA + Glycerol 3-phosphate => Coenzyme A + LPA(10:0/0:0); catalyst: Glycerol-3-phosphate acyltransferase 1, mitochondrial (GPAM)
3. Anteisoheptadecanoyl-CoA + LPA(10:0/0:0) => Coenzyme A + PA(10:0/a-17:0); catalyst: 1-acyl-sn-glycerol-3-phosphate acyltransferase alpha (AGPAT1)
4. PA(10:0/a-17:0) + Water => DG(10:0/a-17:0/0:0) + Phosphate; catalyst: Phosphatidate phosphatase LPIN1 (LPIN1)
5. Isoheneicosanoyl-CoA + DG(10:0/a-17:0/0:0) => Coenzyme A + TG(10:0/a-17:0/i-21:0); catalyst: Diacylglycerol O-acyltransferase 1 (DGAT1)

Linked pathways
Glycolysis via Dihydroxyacetone phosphate

References
PMID 18238778, PMID 21873652, PMID 16214399, PMID 8944226, PMID 24549054, PMID 7772607, PMID 14702039, PMID 17974005

Pathway: De Novo Triacylglycerol Biosynthesis TG(10:0/a-17:0/i-21:0) (SMP0032006, PW032905)